One subsystem of EMBL GEMs Fusobacterium periodonticum 2 1 31, a genome-scale metabolic model of Fusobacterium periodonticum 2 1 31: 88 reactions and 64 genes.
The model file names no subsystems; reactions are grouped by the subsystem or pathway that their identifiers have in BiGG, VMH, KEGG or MetaCyc, so a group may be only a fragment of its pathway.

1. 4-amino-4-deoxychorismate synthase, EC 2.6.1.85
   Chorismate + L-Glutamine => 4-amino-4-deoxychorismate + L-Glutamate  (cytosol)
   Genes: WP_008794475.1 and WP_008794476.1

2. 4-aminobenzoate synthase, EC 4.1.3.38
   4-amino-4-deoxychorismate => 4-Aminobenzoate + H+ + Pyruvate  (cytosol)
   Genes: WP_008793923.1 or WP_008794474.1

3. 1-deoxy-D-xylulose 5-phosphate synthase, EC 2.2.1.7
   Glyceraldehyde 3-phosphate + H+ + Pyruvate => CO2 + 1-deoxy-D-xylulose 5-phosphate  (cytosol)
   Genes: WP_008793410.1

4. 1-deoxy-D-xylulose reductoisomerase, EC 1.1.1.267
   1-deoxy-D-xylulose 5-phosphate + H+ + NADPH => 2-C-methyl-D-erythritol 4-phosphate + NADP+  (cytosol)
   Genes: WP_008793349.1

5. 2-C-methyl-D-erythritol 4-phosphate cytidylyltransferase, EC 2.7.7.60
   2-C-methyl-D-erythritol 4-phosphate + CTP + H+ => 4-(cytidine 5'-diphospho)-2-C-methyl-D-erythritol + Diphosphate  (cytosol)
   Genes: WP_081928102.1

6. 4-(cytidine 5'-diphospho)-2-C-methyl-D-erythritol kinase, EC 2.7.1.148
   4-(cytidine 5'-diphospho)-2-C-methyl-D-erythritol + ATP => 2-phospho-4-(cytidine 5'-diphospho)-2-C-methyl-D-erythritol + ADP + H+  (cytosol)
   Genes: WP_035468053.1

7. 2-C-methyl-D-erythritol 2,4-cyclodiphosphate synthase, EC 4.6.1.12
   2-phospho-4-(cytidine 5'-diphospho)-2-C-methyl-D-erythritol => 2-C-methyl-D-erythritol 2,4-cyclodiphosphate + CMP  (cytosol)
   Genes: WP_005966136.1

8. 2C-methyl-D-erythritol 2,4 cyclodiphosphate dehydratase
   2-C-methyl-D-erythritol 2,4-cyclodiphosphate + NADH => 1-hydroxy-2-methyl-2-(E)-butenyl 4-diphosphate + H2O + NAD+  (cytosol)
   Genes: WP_005967233.1 or WP_008793142.1

9. 1-hydroxy-2-methyl-2-(E)-butenyl 4-diphosphate reductase (dmpp), EC 1.17.1.2
   H+ + 1-hydroxy-2-methyl-2-(E)-butenyl 4-diphosphate + NADH => Dimethylallyl diphosphate + H2O + NAD+  (cytosol)
   Genes: WP_005966329.1

10. Dimethylallyltranstransferase, EC 2.5.1.1
   Dimethylallyl diphosphate + Isopentenyl diphosphate => Geranyl diphosphate + Diphosphate  (cytosol)
   Genes: WP_008793425.1

11. Geranyltranstransferase, EC 2.5.1.10
   Geranyl diphosphate + Isopentenyl diphosphate => Farnesyl diphosphate + Diphosphate  (cytosol)
   Genes: WP_008793425.1

12. Octaprenyl pyrophosphate synthase, EC 2.5.1.90
   Farnesyl diphosphate + 5 Isopentenyl diphosphate => All-trans-Octaprenyl diphosphate + 5 Diphosphate  (cytosol)

13. 1,4-dihydroxy-2-naphthoate octaprenyltransferase, EC 2.5.1.74
   1,4-Dihydroxy-2-naphthoate + H+ + All-trans-Octaprenyl diphosphate => 2-Demethylmenaquinol 8 + CO2 + Diphosphate  (cytosol)

14. S-adenosylmethione:2-demthylmenaquinole methyltransferase (menaquinone 8), EC 2.1.1.163
   2-Demethylmenaquinol 8 + S-Adenosyl-L-methionine => S-Adenosyl-L-homocysteine + H+ + Menaquinol 8  (cytosol)

15. Undecaprenyl diphosphate synthase, EC 2.5.1, 2.5.1.31, 2.5.1.
   Farnesyl diphosphate + 8 Isopentenyl diphosphate => 8 Diphosphate + Undecaprenyl diphosphate  (cytosol)
   Genes: WP_008793347.1

16. 1-hydroxy-2-methyl-2-(E)-butenyl 4-diphosphate reductase (ipdp), EC 1.17.1.2
   H+ + 1-hydroxy-2-methyl-2-(E)-butenyl 4-diphosphate + NADH => H2O + Isopentenyl diphosphate + NAD+  (cytosol)
   Genes: WP_005966329.1

17. Thiazole phosphate synthesis
   ATP + L-Cysteine + 1-deoxy-D-xylulose 5-phosphate + L-Tyrosine => 4-Methyl-5-(2-phosphoethyl)-thiazole + L-Alanine + AMP + CO2 + H+ + H2O + Diphosphate + 4-Hydroxy-benzyl alcohol  (cytosol)
   Genes: WP_008794157.1

18. Thiamine-phosphate diphosphorylase, EC 2.5.1.3
   2-Methyl-4-amino-5-hydroxymethylpyrimidine diphosphate + 4-Methyl-5-(2-phosphoethyl)-thiazole + H+ => Diphosphate + Thiamin monophosphate  (cytosol)
   Genes: WP_008794153.1 or WP_008794159.1

19. Thiamine-phosphate kinase, EC 2.7.4.16
   ATP + Thiamin monophosphate => ADP + Thiamine diphosphate  (cytosol)

20. Acidphosphatase, EC 3.1.3.2
   2 H2O + Thiamine diphosphate => H+ + 2 Phosphate + Thiamin  (cytosol)

21. Dihydrofolate synthase, EC 6.3.2.17
   ATP + Dihydropteroate + L-Glutamate => ADP + 7,8-Dihydrofolate + H+ + Phosphate  (cytosol)
   Genes: WP_008794431.1

22. Dihydrofolate reductase, EC 1.5.1.3
   7,8-Dihydrofolate + H+ + NADPH <=> NADP+ + 5,6,7,8-Tetrahydrofolate  (cytosol)
   Genes: WP_008793173.1

23. Glutamyl-tRNA synthetase, EC 6.1.1.24
   ATP + L-Glutamate + TRNA (Glu) => AMP + L-Glutamyl-tRNA(Glu) + Diphosphate  (cytosol)
   Genes: WP_008793330.1

24. Glutamyl-tRNA reductase, EC 1.2.1.70
   L-Glutamyl-tRNA(Glu) + H+ + NADPH => L-Glutamate 1-semialdehyde + NADP+ + TRNA (Glu)  (cytosol)
   Genes: WP_008793563.1

25. Glutamate-1-semialdehyde aminotransferase, EC 5.4.3.8
   L-Glutamate 1-semialdehyde <=> 5-Amino-4-oxopentanoate  (cytosol)
   Genes: WP_008793314.1

26. Porphobilinogen synthase, EC 4.2.1.24
   2 5-Amino-4-oxopentanoate => H+ + 2 H2O + Porphobilinogen  (cytosol)
   Genes: WP_008794256.1

27. Hydroxymethylbilane synthase, EC 4.3.1.8
   H2O + 4 Porphobilinogen => Hydroxymethylbilane + 4 Ammonium  (cytosol)
   Genes: WP_008793564.1

28. Uroporphyrinogen-III synthase, EC 4.2.1.75
   Hydroxymethylbilane => H2O + Uroporphyrinogen III  (cytosol)
   Genes: WP_008793565.1

29. Uroporphyrinogen methyltransferase, EC 2.1.1.107
   2 S-Adenosyl-L-methionine + Uroporphyrinogen III => 2 S-Adenosyl-L-homocysteine + Dihydrosirohydrochlorin + H+  (cytosol)
   Genes: WP_008793565.1

30. Sirohydrochlorin dehydrogenase (NAD), EC 1.3.1.76
   Dihydrosirohydrochlorin + NAD+ => H+ + NADH + Sirohydrochlorin  (cytosol)
   Genes: WP_008793315.1

31. Sirohydrochlorin ferrochelatase, EC 4.99.1.4
   Fe2+ + Sirohydrochlorin => 3 H+ + Siroheme  (cytosol)
   Genes: WP_008793315.1

32. Uroporphyrinogen decarboxylase (uroporphyrinogen III), EC 4.1.1.37
   4 H+ + Uroporphyrinogen III => 4 CO2 + Coproporphyrinogen III  (cytosol)

33. Coproporphyrinogen oxidase (O2 required), EC 1.3.3.3
   Coproporphyrinogen III + 2 H+ + O2 => 2 CO2 + 2 H2O + Protoporphyrinogen IX  (cytosol)
   Genes: WP_008793379.1 or WP_008793640.1 or WP_008793979.1

34. Protoporphyrinogen oxidase (aerobic), EC 1.3.3.4
   1.5 O2 + Protoporphyrinogen IX => 3 H2O + Protoporphyrin  (cytosol)
   Genes: WP_008793422.1

35. Ferrochelatase, EC 4.99.1.1
   Fe2+ + Protoporphyrin => 2 H+ + Protoheme  (cytosol)

36. Oxygen Independent coproporphyrinogen-III oxidase, EC 1.3.99.22
   2 S-Adenosyl-L-methionine + Coproporphyrinogen III => 2 CO2 + 2 5'-Deoxyadenosine + 2 L-Methionine + Protoporphyrinogen IX  (cytosol)
   Genes: WP_008793640.1

37. 5'-deoxyadenosine nuclosidase
   5'-Deoxyadenosine + H2O => 5'-deoxyribose + Adenine  (cytosol)
   Genes: WP_008794432.1

38. 4-amino-2-methyl-5-phosphomethylpyrimidine synthetase
   5-amino-1-(5-phospho-D-ribosyl)imidazole + H2O + NAD+ => 4-Amino-2-methyl-5-phosphomethylpyrimidine + 2 Formate + 3 H+ + NADH  (cytosol)
   Genes: WP_008794154.1

39. Phosphomethylpyrimidine kinase, EC 2.7.4.7
   4-Amino-2-methyl-5-phosphomethylpyrimidine + ATP => 2-Methyl-4-amino-5-hydroxymethylpyrimidine diphosphate + ADP  (cytosol)
   Genes: WP_008794152.1

40. 2-Methyl-4-amino-5-hydroxymethylpyrimidine diphosphatase
   2-Methyl-4-amino-5-hydroxymethylpyrimidine diphosphate + H2O => 4-Amino-2-methyl-5-phosphomethylpyrimidine + H+ + Phosphate  (cytosol)
   Genes: WP_008793712.1

41. L-aspartate oxidase, EC 1.4.3.16
   L-Aspartate + O2 => H+ + Hydrogen peroxide + Iminoaspartate  (cytosol)

42. Quinolinate synthase, EC 2.5.1.72
   Dihydroxyacetone phosphate + Iminoaspartate => 2 H2O + Phosphate + Quinolinate  (cytosol)
   Genes: WP_008793905.1

43. Nicotinate-nucleotide diphosphorylase (carboxylating), EC 2.4.2.19
   2 H+ + 5-Phospho-alpha-D-ribose 1-diphosphate + Quinolinate => CO2 + Nicotinate D-ribonucleotide + Diphosphate  (cytosol)
   Genes: WP_008793903.1

44. Biotin synthase, EC 2.8.1.6
   Dethiobiotin + 2 Sulfur <=> Biotin + Hydrogen sulfide  (cytosol)

45. Biotin synthase, EC 2.8.1.6
   S-Adenosyl-L-methionine + Dethiobiotin + Sulfur => Biotin + 5'-Deoxyadenosine + H+ + L-Methionine  (cytosol)
   Genes: WP_008793726.1

46. 3,4-Dihydroxy-2-butanone-4-phosphate synthase, EC 4.1.99.12
   D-Ribulose 5-phosphate => 3,4-dihydroxy-2-butanone 4-phosphate + Formate + H+  (cytosol)
   Genes: WP_008794716.1

47. Riboflavin synthase, EC 2.5.1.78
   4-(1-D-Ribitylamino)-5-aminouracil + 3,4-dihydroxy-2-butanone 4-phosphate => 6,7-Dimethyl-8-(1-D-ribityl)lumazine + 2 H2O + Phosphate  (cytosol)
   Genes: ribH [WP_005965425_1] or (ribH [WP_005965425_1] and WP_008794715.1)

48. Riboflavin synthase, EC 2.5.1.9
   2 6,7-Dimethyl-8-(1-D-ribityl)lumazine => 4-(1-D-Ribitylamino)-5-aminouracil + Riboflavin  (cytosol)
   Genes: ribH [WP_005965425_1] or (ribH [WP_005965425_1] and WP_008794715.1)

49. Riboflavin kinase, EC 2.7.1.26
   ATP + Riboflavin => ADP + FMN + H+  (cytosol)
   Genes: WP_008793756.1

50. FMN adenylyltransferase, EC 2.7.7.2
   ATP + FMN + H+ => FAD + Diphosphate  (cytosol)
   Genes: WP_008793756.1

51. FMN reductase, EC 1.5.1.42
   FMN + H+ + NADH => Reduced FMN + NAD+  (cytosol)
   Genes: WP_008793762.1

52. GDP diphosphokinase, EC 2.7.6.5
   ATP + GDP => AMP + H+ + Guanosine 3',5'-bis(diphosphate)  (cytosol)
   Genes: WP_005968667.1

53. Guanosine-3',5'-bis(diphosphate) 3'-diphosphatase, EC 3.1.7.2
   H2O + Guanosine 3',5'-bis(diphosphate) => GDP + Diphosphate  (cytosol)

54. Glutathione hydralase (periplasmic), EC 3.4.19, 3.4.19.13
   Reduced glutathione + H2O => Cys-Gly + L-Glutamate  (periplasm)
   Genes: WP_005966866.1

55. GTP cyclohydrolase I, EC 3.5.4.16
   GTP + H2O => 2-Amino-4-hydroxy-6-(erythro-1,2,3-trihydroxypropyl)dihydropteridine triphosphate + Formate + H+  (cytosol)
   Genes: WP_005967245.1

56. Dihydroneopterin triphosphate pyrophosphatase, EC 3.6.1.67
   2-Amino-4-hydroxy-6-(erythro-1,2,3-trihydroxypropyl)dihydropteridine triphosphate + H2O => Dihydroneopterin monophosphate + H+ + Diphosphate  (cytosol)
   Genes: WP_008793996.1 or WP_035467527.1

57. Dihydroneopterin monophosphate dephosphorylase, EC 3.6.1.-
   Dihydroneopterin monophosphate + H2O => Dihydroneopterin + Phosphate  (cytosol)
   Genes: WP_035467527.1

58. GTP cyclohydrolase II (25drapp), EC 3.5.4.25
   GTP + 3 H2O => 2,5-Diamino-6-(ribosylamino)-4-(3H)-pyrimidinone 5'-phosphate + Formate + 2 H+ + Diphosphate  (cytosol)
   Genes: WP_008794716.1

59. Diaminohydroxyphosphoribosylaminopryrimidine deaminase (25drapp), EC 3.5.4.26
   2,5-Diamino-6-(ribosylamino)-4-(3H)-pyrimidinone 5'-phosphate + H+ + H2O => 5-Amino-6-(5'-phosphoribosylamino)uracil + Ammonium  (cytosol)

60. 5-amino-6-(5-phosphoribosylamino)uracil reductase, EC 1.1.1.193
   5-Amino-6-(5'-phosphoribosylamino)uracil + H+ + NADPH => 5-Amino-6-(5'-phosphoribitylamino)uracil + NADP+  (cytosol)
   Genes: WP_008794714.1

61. Pyrimidine phosphatase, EC 3.1.3.-
   5-Amino-6-(5'-phosphoribitylamino)uracil + H2O => 4-(1-D-Ribitylamino)-5-aminouracil + Phosphate  (cytosol)

62. GTP diphosphokinase, EC 2.7.6.5
   ATP + GTP => AMP + Guanosine 3'-diphosphate 5'-triphosphate + H+  (cytosol)
   Genes: WP_005968667.1 or WP_008794621.1

63. Guanosine 3'-diphosphate 5'-triphosphate 3'-diphosphatase, EC 3.1.7.2
   Guanosine 3'-diphosphate 5'-triphosphate + H2O => GTP + Diphosphate  (cytosol)

64. Hydroxyethylthiazole kinase, EC 2.7.1.50
   4-Methyl-5-(2-hydroxyethyl)-thiazole + ATP => 4-Methyl-5-(2-phosphoethyl)-thiazole + ADP + H+  (cytosol)

65. Hydroxymethylpyrimidine kinase (ATP), EC 2.7.1.49
   4-Amino-5-hydroxymethyl-2-methylpyrimidine + ATP => 4-Amino-2-methyl-5-phosphomethylpyrimidine + ADP + H+  (cytosol)
   Genes: WP_008793599.1 or WP_008794152.1

66. NAD diphosphatase, EC 3.6.1.9
   H2O + NAD+ => AMP + 2 H+ + NMN  (cytosol)
   Genes: WP_005969601.1

67. Nicotinamide-nucleotide adenylyltransferase, EC 2.7.7.18
   ATP + H+ + NMN => NAD+ + Diphosphate  (cytosol)
   Genes: WP_005968018.1

68. NAD kinase, EC 2.7.1.23
   ATP + NAD+ => ADP + H+ + NADP+  (cytosol)
   Genes: WP_008793523.1

69. NAD synthase (nh3), EC 6.3.1.5
   ATP + Deamino-NAD+ + Ammonium => AMP + H+ + NAD+ + Diphosphate  (cytosol)

70. Nicotinamidase, EC 3.5.1.19
   H2O + Nicotinamide => Nicotinate + Ammonium  (cytosol)
   Genes: WP_008793562.1

71. Naphthoate synthase, EC 4.1.3.36
   O-Succinylbenzoyl-CoA => CoA + 1,4-Dihydroxy-2-naphthoate  (cytosol)

72. Pantothenate kinase, EC 2.7.1.33
   ATP + (R)-Pantothenate => D-4'-Phosphopantothenate + ADP + H+  (cytosol)
   Genes: WP_005969575.1

73. Phosphopantothenate-cysteine ligase, EC 6.3.2.5
   D-4'-Phosphopantothenate + CTP + L-Cysteine => N-((R)-4-Phosphopantothenoyl)-L-cysteine + CMP + H+ + Diphosphate  (cytosol)
   Genes: WP_008793759.1

74. Phosphopantothenoylcysteine decarboxylase, EC 4.1.1.36
   N-((R)-4-Phosphopantothenoyl)-L-cysteine + H+ => CO2 + Pantetheine 4'-phosphate  (cytosol)
   Genes: WP_008793759.1

75. Pantetheine-phosphate adenylyltransferase, EC 2.7.7.3
   ATP + H+ + Pantetheine 4'-phosphate => Dephospho-CoA + Diphosphate  (cytosol)
   Genes: WP_005966452.1

76. Dephospho-CoA kinase, EC 2.7.1.24
   ATP + Dephospho-CoA => ADP + CoA + H+  (cytosol)
   Genes: WP_008794458.1

77. 4-Hydroxy-L-threonine kinase, EC 2.7.1
   4-Hydroxy-L-threonine + ATP => ADP + H+ + O-Phospho-4-hydroxy-L-threonine  (cytosol)

78. 4-Hydroxy-L-threonine synthase, EC 4.2.3.1
   H2O + O-Phospho-4-hydroxy-L-threonine => 4-Hydroxy-L-threonine + Phosphate  (cytosol)
   Genes: WP_008793198.1

79. Biotin synthase
   [2Fe-2S] iron-sulfur cluster + S-Adenosyl-L-methionine + Dethiobiotin => [2Fe-1S] desulfurated iron-sulfur cluster + Biotin + 5'-Deoxyadenosine + H+ + L-Methionine  (cytosol)
   Genes: WP_008793726.1

80. ISC [2Fe-2S] regeneration
   [2Fe-1S] desulfurated iron-sulfur cluster + IscS with bound sulfur + IscU scaffold protein => 4 H+ + IscS sulfur acceptor protein + IscU with bound [2Fe-2S] cluster  (cytosol)
   Genes: WP_008794775.1 and WP_008794776.1

81. ISC Cysteine desulfuration
   L-Cysteine + IscS sulfur acceptor protein => L-Alanine + IscS with bound sulfur  (cytosol)
   Genes: WP_008794775.1

82. ISC [2Fe-2S] Transfer
   4 H+ + IscU with bound [2Fe-2S] cluster => [2Fe-2S] iron-sulfur cluster + IscU scaffold protein  (cytosol)
   Genes: WP_008794775.1 and WP_008794776.1

83. Hypothetical enyme, EC 3.1.3.74
   H2O + Pyridoxamine 5'-phosphate => Phosphate + Pyridoxamine  (cytosol)
   Genes: WP_008793248.1 or WP_008794738.1

84. Pyridoxamine kinase, EC 2.7.1.35
   ATP + Pyridoxamine => ADP + H+ + Pyridoxamine 5'-phosphate  (cytosol)
   Genes: WP_008793599.1

85. Pyridoxine 5-phosphate phosphatase, EC 3.1.3.74
   H2O + Pyridoxine 5'-phosphate => Phosphate + Pyridoxine  (cytosol)
   Genes: WP_008793248.1 or WP_008794738.1

86. Pyridoxine kinase, EC 2.7.1.35
   ATP + Pyridoxine => ADP + H+ + Pyridoxine 5'-phosphate  (cytosol)
   Genes: WP_008793599.1

87. Pyridoxal kinase, EC 2.7.1.35
   ATP + Pyridoxal => ADP + H+ + Pyridoxal 5'-phosphate  (cytosol)
   Genes: WP_008793599.1

88. Pyridoxal 5-phosphate phosphatase, EC 3.1.3.74
   H2O + Pyridoxal 5'-phosphate => Phosphate + Pyridoxal  (cytosol)
   Genes: WP_005966803.1 or WP_008793248.1 or WP_008793712.1 or WP_008794738.1

Genes: WP_008793712.1, WP_008793198.1, WP_008794432.1, WP_008793923.1, WP_008794474.1, WP_008794475.1, WP_008794476.1, WP_008794154.1, WP_008794714.1, WP_008793726.1, WP_035468053.1, WP_008793379.1, WP_008793640.1, WP_008793979.1, WP_008794716.1, WP_008793173.1, WP_008794431.1, WP_008793425.1, WP_005966329.1, WP_035467527.1, WP_008793996.1, WP_008794458.1, WP_008793349.1, WP_008793410.1, WP_008793756.1, WP_008793762.1, WP_008793314.1, WP_005968667.1, WP_008793563.1, WP_008793330.1, WP_005966866.1, WP_005967245.1, WP_008794621.1, WP_008793564.1, WP_008793599.1, WP_008794152.1, WP_008793248.1, WP_008794738.1, WP_008794775.1, WP_008794776.1, WP_005967233.1, WP_008793142.1, WP_005966136.1, WP_081928102.1, WP_005969601.1, WP_008793523.1, WP_005968018.1, WP_008793562.1, WP_008793903.1, WP_005969575.1, WP_008794256.1, WP_008793759.1, WP_008793422.1, WP_005966452.1, WP_005966803.1, WP_008793905.1, ribH, WP_008794715.1, WP_008793315.1, WP_008794157.1, WP_008794153.1, WP_008794159.1, WP_008793347.1, WP_008793565.1

Subsystem: Cofactor and Prosthetic Group Biosynthesis